One subsystem of Path2Models BMID000000142337, a genome-scale metabolic model of Pectobacterium carotovorum subsp. carotovorum PCC21: 6 reactions and 3 genes.
The model assigns no subsystems; reactions are grouped by the KEGG pathway of their KEGG reaction, so a group may be only a fragment of its pathway. Arrows are two-way because the pipeline did not curate directions.

1. R07771, EC 2.7.7.63
   AMP + a [lipoyl-carrier protein] N6-lipoyl-L-lysine ⇌ lipoyl-AMP(1-) + apoprotein  (intracellular)
   Genes: PCC21_025760
   KEGG R07771

2. ATP:lipoate adenylyltransferase, EC 2.7.7.63
   H(+) + lipoate + ATP ⇌ diphosphate(3-) + lipoyl-AMP(1-)  (intracellular)
   Genes: PCC21_025760
   KEGG R07770

3. lipoyl-[acp]:protein N6-lipoyltransferase, EC 2.3.1.181
   holo-[acyl-carrier protein] + a [lipoyl-carrier protein] N6-lipoyl-L-lysine ⇌ Lipoyl-[acp] + apoprotein  (intracellular)
   Genes: PCC21_012000
   KEGG R07769

4. octanoyl-[acp]:sulfur sulfurtransferase, EC 2.8.1.8
   2 5'-deoxyadenosine + 2 L-methionine zwitterion + Lipoyl-[acp] ⇌ 2 S-adenosyl-L-methionine + 2 a sulfur acceptor + octanoyl-[acyl-carrier protein]  (intracellular)
   Genes: PCC21_011990
   KEGG R07768

5. protein N6-(octanoyl)lysine:sulfur sulfurtransferase, EC 2.8.1.8
   2 5'-deoxyadenosine + 2 L-methionine zwitterion + a [lipoyl-carrier protein] N6-lipoyl-L-lysine ⇌ 2 S-adenosyl-L-methionine + Protein N6-(octanoyl)lysine + 2 a sulfur acceptor  (intracellular)
   Genes: PCC21_011990
   KEGG R07767

6. octanoyl-[acp]:protein N6-octanoyltransferase, EC 2.3.1.181
   apoprotein + octanoyl-[acyl-carrier protein] ⇌ Protein N6-(octanoyl)lysine + holo-[acyl-carrier protein]  (intracellular)
   Genes: PCC21_012000
   KEGG R07766

Genes: PCC21_011990, PCC21_012000, PCC21_025760

Subsystem: Lipoic acid metabolism